A KEGG organism pathway
Organism: Brevibacterium sp. JSBI002 (Prokaryotes > Bacteria > Actinomycetota > Brevibacterium)
Projected from a reference pathway through KEGG orthologs, so not all of it need apply to this organism.
Only part of this genome's gene assignments is listed here.

[Reactions]
- Sulfoacetaldehyde => Acetyl phosphate + Sulfite. Sulfoacetaldehyde + Orthophosphate <=> Acetyl phosphate + Sulfite (R05651, EC 2.3.3.15). Catalysed by sulfoacetaldehyde acetyltransferase: xsc (LJ362_10595).
- L-Glutamate => 2-Oxoglutarate. L-Glutamate + NAD+ + H2O <=> 2-Oxoglutarate + Ammonia + NADH + H+ (R00243, EC 1.4.1.2). Catalysed by glutamate dehydrogenase: LJ362_06110.
- L-Alanine <=> Pyruvate. L-Alanine + NAD+ + H2O <=> Pyruvate + Ammonia + NADH + H+ (R00396, EC 1.4.1.1). Catalysed by alanine dehydrogenase: ald (LJ362_08140).

Name of this pathway: Taurine and hypotaurine metabolism - Brevibacterium sp. JSBI002
KEGG pathway brej00430
Class: Metabolism > Metabolism of other amino acids
